One subsystem of acIB-AMD-7 (celawson87/reverseEcology), a genome-scale metabolic model of an organism or community that the file does not name: 4 reactions and 3 genes.
The model file names no subsystems; reactions are grouped by the subsystem or pathway that their identifiers have in BiGG, VMH, KEGG or MetaCyc, so a group may be only a fragment of its pathway.

1. 3-methylbutanoyl-CoA:enzyme N6-(dihydrolipoyl)lysine, EC 2.3.1.168
   Dihydrolipoamide + Isovaleryl-CoA ⇌ CoA + S-(3-Methylbutanoyl)-dihydrolipoamide-E  (cytosol)
   Genes: acIB-AMD-7_CDS_1754 or acIB-AMD-7_CDS_1753

2. Propanoyl-CoA:acetyl-CoA C-acyltransferase, EC 2.3.1.16, 2.3.1.9
   Acetyl-CoA + Propionyl-CoA ⇌ CoA + 2-Methylacetoacetyl-CoA  (cytosol)
   Genes: acIB-AMD-7_CDS_1566

3. (S)-2-methylbutanoyl-CoA:enzyme N6-(dihydrolipoyl)lysine, EC 2.3.1.168
   Dihydrolipoamide + 2-Methylbutyryl-CoA ⇌ CoA + S-(2-Methylbutanoyl)-dihydrolipoamide-E  (cytosol)
   Genes: acIB-AMD-7_CDS_1754 or acIB-AMD-7_CDS_1753

4. 2-methylpropanoyl-CoA:enzyme N6-(dihydrolipoyl)lysine, EC 2.3.1.168
   Dihydrolipoamide + Isobutyryl-CoA ⇌ CoA + S-(2-Methylpropionyl)-dihydrolipoamide  (cytosol)
   Genes: acIB-AMD-7_CDS_1754 or acIB-AMD-7_CDS_1753

Subsystem: Valine, leucine and isoleucine degradation